One subsystem of AGORA 1.03 Corynebacterium ureicelerivorans, a genome-scale metabolic model of Corynebacterium ureicelerivorans: 12 reactions and 10 genes.

- 5-hydroxy-L-tryptophan + H+ -> CO2 + serotonin(1+) in the cytosol. 5-Hydroxy-L-Tryptophan Decarboxy-Lyase (EC 4.1.1.28), encoded by g.244935.CDS.503.
- 5-hydroxykynurenine + H+ -> 5-Hydroxykynurenamine + CO2 in the cytosol. 5-Hydroxykynurenamine Decarboxy-Lyase (EC 4.1.1.28), encoded by g.244935.CDS.503.
- 2 Acetyl-CoA <-> Acetoacetyl-CoA + CoA in the cytosol. Acetyl Coenzyme A C-Acetyltransferase (EC 2.3.1.9), encoded by g.244935.CDS.887.
- chorismate + L-glutamine -> anthranilate + L-glutamate(1-) + H+ + pyruvate in the cytosol. anthranilate synthase (EC 4.1.3.27), encoded by g.244935.CDS.2050 and g.244935.CDS.2214.
- anthranilate + 5-Phospho-alpha-D-ribose 1-diphosphate -> Diphosphate + N-(5-Phospho-D-ribosyl)anthranilate in the cytosol. anthranilate phosphoribosyltransferase (EC 2.4.2.18), encoded by g.244935.CDS.2004.
- N-(5-Phospho-D-ribosyl)anthranilate <-> 1-(2-Carboxyphenylamino)-1-deoxy-D-ribulose 5-phosphate in the cytosol. phosphoribosylanthranilate isomerase (EC 5.3.1.24), encoded by g.244935.CDS.2087.
- 1-(2-Carboxyphenylamino)-1-deoxy-D-ribulose 5-phosphate + H+ -> C-(3-Indolyl)-glycerol 3-phosphate + CO2 + H2O in the cytosol. indole-3-glycerol-phosphate synthase (EC 4.1.1.48), encoded by g.244935.CDS.1919 or g.244935.CDS.2087.
- C-(3-Indolyl)-glycerol 3-phosphate + L-serine -> Glyceraldehyde 3-phosphate + H2O + L-tryptophan in the cytosol. tryptophan synthase (indoleglycerol phosphate) (EC 4.2.1.20), encoded by (g.244935.CDS.2143 and g.244935.CDS.2056) or g.244935.CDS.881.
- H+ + L-tryptophan -> CO2 + tryptaminium in the cytosol. L-Tryptophan Decarboxy-Lyase (EC 4.1.1.28), encoded by g.244935.CDS.503.
- C-(3-Indolyl)-glycerol 3-phosphate -> Glyceraldehyde 3-phosphate + Indole in the cytosol. tryptophan synthase (indoleglycerol phosphate) (EC 4.1.2.8, 4.2.1.20), encoded by (g.244935.CDS.2143 and g.244935.CDS.2056) or g.244935.CDS.881.
- Indole + L-serine -> H2O + L-tryptophan in the cytosol. tryptophan synthase (indole) (EC 4.2.1.122, 4.2.1.20), encoded by (g.244935.CDS.2056 and g.244935.CDS.2143) or g.244935.CDS.881.
- chorismate + Ammonium -> anthranilate + H2O + H+ + pyruvate in the cytosol. anthranilate synthase 2 (EC 4.1.3.27), encoded by g.244935.CDS.2214 and g.244935.CDS.2050.

Genes: g.244935.CDS.503, g.244935.CDS.887, g.244935.CDS.2004, g.244935.CDS.2050, g.244935.CDS.2214, g.244935.CDS.1919, g.244935.CDS.2087, g.244935.CDS.2143, g.244935.CDS.2056, g.244935.CDS.881

Subsystem: Tryptophan metabolism